One subsystem of Path2Models BMID000000141939, a genome-scale metabolic model of Actinosynnema mirum (strain ATCC 29888 / DSM 43827 / NBRC 14064 / IMRU 3971): 2 reactions and 25 genes.
The model assigns no subsystems; reactions are grouped by the KEGG pathway of their KEGG reaction, so a group may be only a fragment of its pathway. Arrows are two-way because the pipeline did not curate directions.

1. D-alanine:D-alanine ligase (ADP-forming), EC 6.3.2.4
   H(+) + D-alanyl-D-alanine + ADP + phosphate <=> 2 D-alanine zwitterion + ATP  (intracellular)
   Genes: Amir_4256 or Amir_5988 or Amir_7091 or MetaCyc_GH7R_4310_MONOMER or MetaCyc_GH7R_6050_MONOMER or MetaCyc_GH7R_7167_MONOMER

2. alanine racemase, EC 5.1.1.1
   D-alanine zwitterion <=> L-alanine zwitterion  (intracellular)
   Genes: Amir_6556 or MetaCyc_GH7R_362_MONOMER or MetaCyc_GH7R_1163_MONOMER or MetaCyc_GH7R_1830_MONOMER or MetaCyc_GH7R_1865_MONOMER or MetaCyc_GH7R_1866_MONOMER or MetaCyc_GH7R_1901_MONOMER or MetaCyc_GH7R_1912_MONOMER or MetaCyc_GH7R_1967_MONOMER or MetaCyc_GH7R_2024_MONOMER or MetaCyc_GH7R_2448_MONOMER or MetaCyc_GH7R_2876_MONOMER or MetaCyc_GH7R_3385_MONOMER or MetaCyc_GH7R_3517_MONOMER or MetaCyc_GH7R_4180_MONOMER or MetaCyc_GH7R_5157_MONOMER or MetaCyc_GH7R_5401_MONOMER or MetaCyc_GH7R_5735_MONOMER or MetaCyc_GH7R_6623_MONOMER

Genes: Amir_4256, Amir_5988, Amir_7091, MetaCyc_GH7R_4310_MONOMER, MetaCyc_GH7R_6050_MONOMER, MetaCyc_GH7R_7167_MONOMER, Amir_6556, MetaCyc_GH7R_362_MONOMER, MetaCyc_GH7R_1163_MONOMER, MetaCyc_GH7R_1830_MONOMER, MetaCyc_GH7R_1865_MONOMER, MetaCyc_GH7R_1866_MONOMER, MetaCyc_GH7R_1901_MONOMER, MetaCyc_GH7R_1912_MONOMER, MetaCyc_GH7R_1967_MONOMER, MetaCyc_GH7R_2024_MONOMER, MetaCyc_GH7R_2448_MONOMER, MetaCyc_GH7R_2876_MONOMER, MetaCyc_GH7R_3385_MONOMER, MetaCyc_GH7R_3517_MONOMER, MetaCyc_GH7R_4180_MONOMER, MetaCyc_GH7R_5157_MONOMER, MetaCyc_GH7R_5401_MONOMER, MetaCyc_GH7R_5735_MONOMER, MetaCyc_GH7R_6623_MONOMER

Subsystem: D-Alanine metabolism